Terpenoid backbone biosynthesis in [Clostridium] cellulosi
Subsystem of Clostridium_cellulosi_CS-4-4_SEED_model (LuisSoares/MMinte), a genome-scale metabolic model of [Clostridium] cellulosi. It holds 13 reactions and 17 genes.
The model file names no subsystems; reactions are grouped by the subsystem or pathway that their identifiers have in BiGG, VMH, KEGG or MetaCyc, so a group may be only a fragment of its pathway.

- NADPH + H+ + 1-Hydroxy-2-methyl-2-butenyl 4-diphosphate → H2O + NADP + DMAPP in the cytosol_0. dimethyallyl diphosphate:NADP+ oxidoreductase (EC 1.17.1.2), encoded by fig|1367212.3.peg.160.
- Isopentenyldiphosphate + DMAPP → PPi + H+ + Geranyldiphosphate in the cytosol_0. Dimethylallyl-diphosphate:isopentenyl-diphosphate (EC 2.5.1.1), encoded by unknown genes and (fig|1367212.3.peg.2363 or fig|1367212.3.peg.109).
- Isopentenyldiphosphate + Geranyldiphosphate → PPi + H+ + Farnesyldiphosphate in the cytosol_0. Geranyl-diphosphate:isopentenyl-diphosphate geranyltrans-transferase (EC 2.5.1.10), encoded by unknown genes and (fig|1367212.3.peg.2363 or fig|1367212.3.peg.109)) or (fig|1367212.3.peg.2363 or fig|1367212.3.peg.109).
- Isopentenyldiphosphate + Farnesyldiphosphate → PPi + H+ + Geranylgeranyl diphosphate in the cytosol_0. trans trans Farnesyl diphosphate isopentenyl diphosphate farnesyltranstransferase (EC 2.5.1.29), encoded by fig|1367212.3.peg.1080 or fig|1367212.3.peg.4081.
- 8 Isopentenyldiphosphate + Farnesyldiphosphate ⇌ 8 PPi + 8 H+ + Bactoprenyl diphosphate in the cytosol_0. Undecaprenyl diphosphate synthase (EC 2.5.1.31), encoded by fig|1367212.3.peg.4876 or fig|1367212.3.peg.1185.
- NADP + 2-C-methyl-D-erythritol4-phosphate ⇌ NADPH + H+ + 1-deoxy-D-xylulose5-phosphate in the cytosol_0. 1-Deoxy-D-xylulose-5-phosphate isomeroreductase (EC 1.1.1.267), encoded by fig|1367212.3.peg.4878 or fig|1367212.3.peg.1183.
- NADH + H+ + 1-Hydroxy-2-methyl-2-butenyl 4-diphosphate → H2O + NAD + DMAPP in the cytosol_0. 1-hydroxy-2-methyl-2-(E)-butenyl 4-diphosphate reductase (dmpp) (EC 1.17.1.2), encoded by fig|1367212.3.peg.160.
- ATP + Mevalonic acid ⇌ ADP + H+ + 5-phosphomevalonate in the cytosol_0. ATP:(R)-mevalonate 5-phosphotransferase (EC 2.7.1.36), encoded by fig|1367212.3.peg.2604.
- NADH + H+ + 1-Hydroxy-2-methyl-2-butenyl 4-diphosphate → H2O + NAD + Isopentenyldiphosphate in the cytosol_0. isopentenyl diphosphate NAD oxidoreductase (EC 1.17.1.2), encoded by fig|1367212.3.peg.160.
- CTP + 2-C-methyl-D-erythritol4-phosphate ⇌ PPi + 4--cytidine5-diphospho-2-C-methyl-D-erythritol in the cytosol_0. CTP: 2-C-Methyl-D-erythritol 4-phosphate cytidylyltransferase (EC 2.7.7.60), encoded by fig|1367212.3.peg.3738 or fig|1367212.3.peg.2753 or fig|1367212.3.peg.1951.
- ATP + 4--cytidine5-diphospho-2-C-methyl-D-erythritol ⇌ ADP + H+ + 2-phospho-4--cytidine5-diphospho-2-C-methyl-D-erythritol in the cytosol_0. ATP 4 Cytidine 5 diphospho 2 C methyl D erythritol 2 phosphotransferase (EC 2.7.1.148), encoded by fig|1367212.3.peg.841 or fig|1367212.3.peg.3442.
- 2-phospho-4--cytidine5-diphospho-2-C-methyl-D-erythritol ⇌ CMP + 2-C-methyl-D-erythritol2-4-cyclodiphosphate in the cytosol_0. 2 Phospho 4 cytidine 5 diphospho 2 C methyl D erythritol CMP lyase cyclizing (EC 4.6.1.12), encoded by fig|1367212.3.peg.2309 or fig|1367212.3.peg.1952.
- NADPH + H+ + 1-Hydroxy-2-methyl-2-butenyl 4-diphosphate → H2O + NADP + Isopentenyldiphosphate in the cytosol_0. isopentenyl-diphosphate:NAD(P)+ oxidoreductase (EC 1.17.1.2), encoded by fig|1367212.3.peg.160.